A KEGG organism pathway
Organism: Mycobacterium avium subsp. paratuberculosis E93 (Prokaryotes > Bacteria > Actinomycetota > Mycobacterium)
Genes are placed on KEGG's reference pathway by orthology. The organism may not use every step.

## Reactions
* L-4-Hydroxyphenylglycine + L-Arginine + L-Serine => Nocardicin G. 5 ATP + 3 L-4-Hydroxyphenylglycine + L-Arginine + L-Serine + H2O <=> 5 AMP + 5 Diphosphate + Nocardicin G + L-4-Hydroxyphenylglycyl-L-arginine (R10880). Catalysed by MbtH protein: RE97_09780, RE97_08255.
* L-Aspartate => 4-Phospho-L-aspartate. ATP + L-Aspartate <=> ADP + 4-Phospho-L-aspartate (R00480, EC 2.7.2.4). Catalysed by aspartate kinase: RE97_17715.
* Sulfate => Adenylyl sulfate. ATP + Sulfate <=> Diphosphate + Adenylyl sulfate (R00529, EC 2.7.7.4). Catalysed by bifunctional enzyme CysN/CysC: RE97_06610; sulfate adenylyltransferase subunit 2: RE97_06605; sulfate adenylyltransferase: RE97_06035.
* Pyruvate + L-Aspartate 4-semialdehyde => (2S,4S)-4-Hydroxy-2,3,4,5-tetrahydrodipicolinate. L-Aspartate 4-semialdehyde + Pyruvate <=> (2S,4S)-4-Hydroxy-2,3,4,5-tetrahydrodipicolinate + H2O (R10147, EC 4.3.3.7). Catalysed by 4-hydroxy-tetrahydrodipicolinate synthase: RE97_07095, RE97_04640, RE97_13885.
* (2S,4S)-4-Hydroxy-2,3,4,5-tetrahydrodipicolinate => 2,3,4,5-Tetrahydrodipicolinate. 2,3,4,5-Tetrahydrodipicolinate + NAD+ + H2O <=> (2S,4S)-4-Hydroxy-2,3,4,5-tetrahydrodipicolinate + NADH + H+ (R04198, EC 1.17.1.8). Catalysed by 4-hydroxy-tetrahydrodipicolinate reductase: RE97_04550, RE97_04565.
* (2S,4S)-4-Hydroxy-2,3,4,5-tetrahydrodipicolinate => 2,3,4,5-Tetrahydrodipicolinate. 2,3,4,5-Tetrahydrodipicolinate + NADP+ + H2O <=> (2S,4S)-4-Hydroxy-2,3,4,5-tetrahydrodipicolinate + NADPH + H+ (R04199, EC 1.17.1.8). Catalysed by 4-hydroxy-tetrahydrodipicolinate reductase: RE97_04550, RE97_04565.

## Other genes on the map
* RE97_17720: aspartate-semialdehyde dehydrogenase [K00133; EC 1.2.1.11]

This pathway is Monobactam biosynthesis - Mycobacterium avium subsp. paratuberculosis E93.
KEGG pathway mavu00261
Class: Metabolism > Biosynthesis of other secondary metabolites
